Pyrimidine synthesis in Escherichia coli UMNF18
Subsystem of AGORA2 Escherichia coli UMNF18, a genome-scale metabolic model of Escherichia coli UMNF18, version 2.01. It holds 23 reactions and 17 genes.

- 2 ATP + L-glutamine + H2O + Bicarbonate → 2 ADP + Carbamoyl phosphate + L-glutamate + 2 H+ + phosphate in the cytosol. Carbamoyl-Phosphate Synthase (Glutamine-Hydrolysing) (EC 6.3.5.5), encoded by 1050617.5.29_4.peg or 1050617.5.30_1.peg.
- L-aspartate + Carbamoyl phosphate → N-Carbamoyl-L-aspartate + H+ + phosphate in the cytosol. aspartate carbamoyltransferase (EC 2.1.3.2), encoded by 1050617.5.5167_5.peg.
- (S)-dihydroorotate + H2O ⇌ N-Carbamoyl-L-aspartate + H+ in the cytosol. Dihydroorotase (EC 3.5.2.3), encoded by 1050617.5.1229_6.peg.
- ATP + L-glutamine + H2O + UTP → ADP + CTP + L-glutamate + 2 H+ + phosphate in the cytosol. CTP Synthase (Glutamine) (EC 6.3.4.2), encoded by 1050617.5.3531_19.peg.
- (S)-dihydroorotate + Ubiquinone-8 → Orotate + Ubiquinol-8 in the cytosol. dihydoorotic acid dehydrogenase (quinone8) (EC 1.3.5.2), encoded by 1050617.5.1020_12.peg.
- Orotate + 5-Phospho-alpha-D-ribose 1-diphosphate → Orotidine 5-phosphate + Diphosphate in the cytosol. Orotidine-5-phosphate pyrophosphate phosphoribosyltransferase (EC 2.4.2.10), encoded by 1050617.5.4493_13.peg.
- H+ + Orotidine 5-phosphate → CO2 + UMP in the cytosol. Orotidine-5-Phosphate Decarboxylase (EC 4.1.1.23), encoded by 1050617.5.1681_14.peg.
- (S)-dihydroorotate + Menaquinone 8 → Menaquinol 8 + Orotate in the cytosol. dihydroorotic acid (menaquinone-8) (EC 1.3.5.2), encoded by 1050617.5.1020_12.peg.
- ATP + Uridine → ADP + H+ + UMP in the cytosol. Uridine Kinase (ATP:Uridine) (EC 2.7.1.213, 2.7.1.48), encoded by UMNF18_RS14300.
- Cytidine + dCTP → CMP + dCDP + H+ in the cytosol. cytidine kinase (dCTP:Cytidine) (EC 2.7.1.48), encoded by UMNF18_RS14300.
- Cytidine + dUTP → CMP + dUDP + H+ in the cytosol. cytidine kinase (dUTP:Cytidine) (EC 2.7.1.48), encoded by UMNF18_RS14300.
- Cytidine + dATP → CMP + dADP + H+ in the cytosol. cytidine kinase (dATP:Cytidine) (EC 2.7.1.48), encoded by UMNF18_RS14300.
- Cytidine + dGTP → CMP + dGDP + H+ in the cytosol. cytidine kinase (dGTP:Cytidine) (EC 2.7.1.48), encoded by UMNF18_RS14300.
- Cytidine + dTTP → CMP + dTDP + H+ in the cytosol. cytidine kinase (dTTP:Cytidine) (EC 2.7.1.48), encoded by UMNF18_RS14300.
- GTP + Uridine → GDP + H+ + UMP in the cytosol. uridine kinase (GTP:Uridine) (EC 2.7.1.48), encoded by UMNF18_RS14300.
- ITP(3-) + Uridine → H+ + IDP(3-) + UMP in the cytosol. uridine kinase (ITP:Uridine) (EC 2.7.1.48), encoded by UMNF18_RS14300.
- Uridine + UTP → H+ + UDP + UMP in the cytosol. uridine kinase (UTP:Uridine) (EC 2.7.1.48), encoded by UMNF18_RS14300.
- dCTP + Uridine → dCDP + H+ + UMP in the cytosol. uridine kinase (dCTP:Uridine) (EC 2.7.1.48), encoded by UMNF18_RS14300.
- dUTP + Uridine → dUDP + H+ + UMP in the cytosol. uridine kinase (dUTP:Uridine) (EC 2.7.1.48), encoded by UMNF18_RS14300.
- dATP + Uridine → dADP + H+ + UMP in the cytosol. uridine kinase (dATP:Uridine) (EC 2.7.1.48), encoded by UMNF18_RS14300.
- dGTP + Uridine → dGDP + H+ + UMP in the cytosol. uridine kinase (dGTP:Uridine) (EC 2.7.1.48), encoded by UMNF18_RS14300.
- dTTP + Uridine → dTDP + H+ + UMP in the cytosol. uridine kinase (dTTP:Uridine) (EC 2.7.1.48), encoded by UMNF18_RS14300.
- alpha-D-Ribose 5-phosphate + uracil ⇌ H2O + Pseudouridine 5-phosphate in the cytosol. yUMP synthetase (EC 4.2.1.70), encoded by (UMNF18_RS12925 and UMNF18_RS08025) or (UMNF18_RS18475 and UMNF18_RS11195 and UMNF18_RS13675 and UMNF18_RS25695 and UMNF18_RS19355 and UMNF18_RS20195).

Genes: 1050617.5.5167_5.peg, 1050617.5.29_4.peg, 1050617.5.30_1.peg, 1050617.5.3531_19.peg, 1050617.5.1020_12.peg, 1050617.5.1229_6.peg, 1050617.5.1681_14.peg, 1050617.5.4493_13.peg, UMNF18_RS14300, UMNF18_RS12925, UMNF18_RS08025, UMNF18_RS18475, UMNF18_RS11195, UMNF18_RS13675, UMNF18_RS25695, UMNF18_RS19355, UMNF18_RS20195